Biosynthesis of nucleotide sugars - Brucella abortus A13334
KEGG pathway baa01250
Organism: Brucella abortus A13334 (Prokaryotes > Bacteria > Alphaproteobacteria > Brucella)
Projected from a reference pathway through KEGG orthologs, so not all of it need apply to this organism.
Class: Pathway map

[UDP-MurNAc biosynthesis, Fru-6P => UDP-MurNAc (module M00995, complete in this genome)]
1) D-Fructose 6-phosphate => D-Glucosamine 6-phosphate. L-Glutamine + D-Fructose 6-phosphate <=> L-Glutamate + D-Glucosamine 6-phosphate (R00768, EC 2.6.1.16). Catalysed by glutamine---fructose-6-phosphate transaminase (isomerizing): BAA13334_II00744, BAA13334_II01256.
2) D-Glucosamine 6-phosphate => alpha-D-Glucosamine 1-phosphate. alpha-D-Glucosamine 1-phosphate <=> D-Glucosamine 6-phosphate (R02060, EC 5.4.2.10). Catalysed by phosphoglucosamine mutase: BAA13334_I01280.
3) alpha-D-Glucosamine 1-phosphate => N-Acetyl-alpha-D-glucosamine 1-phosphate. Acetyl-CoA + alpha-D-Glucosamine 1-phosphate <=> CoA + N-Acetyl-alpha-D-glucosamine 1-phosphate (R05332, EC 2.3.1.157). Catalysed by bifunctional UDP-N-acetylglucosamine pyrophosphorylase / glucosamine-1-phosphate N-acetyltransferase: BAA13334_II01254.
4) N-Acetyl-alpha-D-glucosamine 1-phosphate => UDP-N-acetyl-alpha-D-glucosamine. UTP + N-Acetyl-alpha-D-glucosamine 1-phosphate <=> Diphosphate + UDP-N-acetyl-alpha-D-glucosamine (R00416, EC 2.7.7.23). Catalysed by bifunctional UDP-N-acetylglucosamine pyrophosphorylase / glucosamine-1-phosphate N-acetyltransferase: BAA13334_II01254.
5) UDP-N-acetyl-alpha-D-glucosamine => UDP-N-acetyl-3-(1-carboxyvinyl)-D-glucosamine. Phosphoenolpyruvate + UDP-N-acetyl-alpha-D-glucosamine <=> UDP-N-acetyl-3-(1-carboxyvinyl)-D-glucosamine + Orthophosphate (R00660, EC 2.5.1.7). Catalysed by UDP-N-acetylglucosamine 1-carboxyvinyltransferase: BAA13334_I00011.
6) UDP-N-acetyl-3-(1-carboxyvinyl)-D-glucosamine => UDP-N-acetylmuramate. UDP-N-acetylmuramate + NAD+ <=> UDP-N-acetyl-3-(1-carboxyvinyl)-D-glucosamine + NADH + H+ (R03191, EC 1.3.1.98). Catalysed by UDP-N-acetylmuramate dehydrogenase: BAA13334_I01690. Alternatively: UDP-N-acetylmuramate + NADP+ <=> UDP-N-acetyl-3-(1-carboxyvinyl)-D-glucosamine + NADPH + H+ (R03192, EC 1.3.1.98). Catalysed by UDP-N-acetylmuramate dehydrogenase: BAA13334_I01690.

[GDP-D-Rha4N biosynthesis, Fru-6P => GDP-D-Rha4N (module M01006, complete in this genome)]
1) D-Fructose 6-phosphate <=> D-Mannose 6-phosphate. D-Mannose 6-phosphate <=> D-Fructose 6-phosphate (R00772, EC 5.3.1.8). Catalysed by mannose-1-phosphate guanylyltransferase / mannose-6-phosphate isomerase: BAA13334_II01558; mannose-6-phosphate isomerase: BAA13334_I03085.
2) D-Mannose 6-phosphate <=> D-Mannose 1-phosphate (R01818, EC 5.4.2.8). Catalysed by phosphomannomutase: BAA13334_I03087, BAA13334_II01557.
3) D-Mannose 1-phosphate => GDP-mannose. GTP + D-Mannose 1-phosphate <=> Diphosphate + GDP-mannose (R00885, EC 2.7.7.13). Catalysed by mannose-1-phosphate guanylyltransferase: BAA13334_I03086; mannose-1-phosphate guanylyltransferase / mannose-6-phosphate isomerase: BAA13334_II01558.
4) GDP-mannose => GDP-4-dehydro-6-deoxy-D-mannose. GDP-mannose <=> GDP-4-dehydro-6-deoxy-D-mannose + H2O (R00888, EC 4.2.1.47). Catalysed by GDPmannose 4,6-dehydratase: BAA13334_I03104.
5) GDP-4-dehydro-6-deoxy-D-mannose => GDP-4-amino-4,6-dideoxy-alpha-D-mannose. GDP-4-amino-4,6-dideoxy-alpha-D-mannose + 2-Oxoglutarate <=> GDP-4-dehydro-6-deoxy-D-mannose + L-Glutamate (R10460, EC 2.6.1.102). Catalysed by perosamine synthetase: BAA13334_I03105.

[UDP-Glc biosynthesis, Glc => UDP-Glc (module M00549, complete in this genome)]
1) alpha-D-Glucose => alpha-D-Glucose 6-phosphate. ATP + alpha-D-Glucose <=> ADP + alpha-D-Glucose 6-phosphate (R01786, EC 2.7.1.2). Catalysed by glucokinase: BAA13334_II01788.
2) alpha-D-Glucose 6-phosphate => D-Glucose 1-phosphate. D-Glucose 1-phosphate <=> alpha-D-Glucose 6-phosphate (R00959, EC 5.4.2.2). Catalysed by phosphoglucomutase: BAA13334_I00383.
3) D-Glucose 1-phosphate => UDP-glucose. UTP + D-Glucose 1-phosphate <=> Diphosphate + UDP-glucose (R00289, EC 2.7.7.9). Catalysed by UTP--glucose-1-phosphate uridylyltransferase: BAA13334_II00321.

[UDP-Xyl/L-Ara biosynthesis, UDP-Glc => UDP-Xyl => UDP-L-Ala (module M00997, complete in this genome)]
1) UDP-glucose => UDP-glucuronate. UDP-glucose + H2O + 2 NAD+ <=> UDP-glucuronate + 2 NADH + 2 H+ (R00286, EC 1.1.1.22). Catalysed by UDPglucose 6-dehydrogenase: BAA13334_II01312.
2) UDP-glucuronate => UDP-D-xylose. UDP-glucuronate <=> UDP-D-xylose + CO2 (R01384, EC 4.1.1.35). Catalysed by UDP-glucuronate decarboxylase: BAA13334_II01315.
3) UDP-D-xylose <=> UDP-L-arabinose. UDP-L-arabinose <=> UDP-D-xylose (R01473, EC 5.1.3.5). Catalysed by UDP-arabinose 4-epimerase: BAA13334_II01314.

[CMP-KDO biosynthesis, ribulose-5P => CMP-KDO (module M00063, partly present)]
1) D-Ribulose 5-phosphate => D-Arabinose 5-phosphate. D-Arabinose 5-phosphate <=> D-Ribulose 5-phosphate (R01530, EC 5.3.1.13). Catalysed by arabinose-5-phosphate isomerase: BAA13334_II00324.
2) D-Arabinose 5-phosphate => 3-Deoxy-D-manno-octulosonate 8-phosphate. 3-Deoxy-D-manno-octulosonate 8-phosphate + Orthophosphate <=> Phosphoenolpyruvate + D-Arabinose 5-phosphate + H2O (R03254, EC 2.5.1.55). Catalysed by 2-dehydro-3-deoxyphosphooctonate aldolase (KDO 8-P synthase): BAA13334_I02165.
3) 3-Deoxy-D-manno-octulosonate 8-phosphate => 3-Deoxy-D-manno-octulosonate. Reaction R03350. No gene is listed for this step.
4) 3-Deoxy-D-manno-octulosonate => CMP-3-deoxy-D-manno-octulosonate. CTP + 3-Deoxy-D-manno-octulosonate <=> Diphosphate + CMP-3-deoxy-D-manno-octulosonate (R03351, EC 2.7.7.38). Catalysed by 3-deoxy-manno-octulosonate cytidylyltransferase (CMP-KDO synthetase): BAA13334_I00414.

[UDP-MurNAc biosynthesis, anhMurNAc => UDP-MurNAc (module M00996, partly present)]
1) 1,6-Anhydro-N-acetyl-beta-muramate => N-Acetylmuramic acid 6-phosphate. ATP + 1,6-Anhydro-N-acetyl-beta-muramate + H2O <=> ADP + N-Acetylmuramic acid 6-phosphate (R12755, EC 2.7.1.170). Catalysed by anhydro-N-acetylmuramic acid kinase: BAA13334_I02485.
2) N-Acetylmuramic acid 6-phosphate => N-Acetylmuramate. Reaction R11785. No gene is listed for this step.
3) N-Acetylmuramate => N-Acetylmuramic acid alpha-1-phosphate. N-Acetylmuramate + ATP <=> N-Acetylmuramic acid alpha-1-phosphate + ADP (R11024, EC 2.7.1.221). Catalysed by N-acetylmuramate 1-kinase: BAA13334_I00629.
4) N-Acetylmuramic acid alpha-1-phosphate => UDP-N-acetylmuramate. N-Acetylmuramic acid alpha-1-phosphate + UTP <=> UDP-N-acetylmuramate + Diphosphate (R11025, EC 2.7.7.99). Catalysed by N-acetyl-alpha-D-muramate 1-phosphate uridylyltransferase: BAA13334_I00626.

[Further reactions]
* UDP-2-acetamido-2-deoxy-alpha-D-ribo-hex-3-uluronate => UDP-2-acetamido-3-amino-2,3-dideoxy-alpha-D-glucuronate. UDP-2-acetamido-2-deoxy-alpha-D-ribo-hex-3-uluronate + L-Glutamate <=> UDP-2-acetamido-3-amino-2,3-dideoxy-alpha-D-glucuronate + 2-Oxoglutarate (R10141, EC 2.6.1.98). Catalysed by UDP-2-acetamido-2-deoxy-ribo-hexuluronate aminotransferase: BAA13334_I01415.
* GDP-4-amino-4,6-dideoxy-alpha-D-mannose => GDP-N-formyl-alpha-D-perosamine. 10-Formyltetrahydrofolate + GDP-4-amino-4,6-dideoxy-alpha-D-mannose <=> Tetrahydrofolate + GDP-N-formyl-alpha-D-perosamine (R12790, EC 2.1.2.14). Catalysed by GDP-perosamine N-formyltransferase: BAA13334_I03106.
* UDP-glucose <=> UDP-alpha-D-galactose (R00291, EC 5.1.3.2). Catalysed by UDP-glucose 4-epimerase: BAA13334_I02275.
* alpha-D-Glucose 6-phosphate <=> D-Fructose 6-phosphate (R13199, EC 5.3.1.9). Catalysed by glucose-6-phosphate isomerase: BAA13334_I03467.
* N-Acetyl-D-glucosamine => N-Acetyl-alpha-D-glucosamine 1-phosphate. N-Acetyl-D-glucosamine + ATP <=> N-Acetyl-alpha-D-glucosamine 1-phosphate + ADP (R08968, EC 2.7.1.162, 2.7.1.-). Catalysed by N-acetylmuramate 1-kinase: BAA13334_I00629.
* D-Fructose => D-Fructose 6-phosphate. ATP + D-Fructose <=> ADP + D-Fructose 6-phosphate (R00760, EC 2.7.1.4). Catalysed by fructokinase: BAA13334_I00283.

[Modules complete in this genome]
* UDP-Glc biosynthesis, Glc => UDP-Glc (M00549)
* UDP-GlcNAc biosynthesis, prokaryotes, Fru-6P => UDP-GlcNAc (M00909)
* UDP-MurNAc biosynthesis, Fru-6P => UDP-MurNAc (M00995)
* UDP-Xyl/L-Ara biosynthesis, UDP-Glc => UDP-Xyl => UDP-L-Ala (M00997)
* GDP-D-Rha4NFormyl biosynthesis, GDP-Man => GDP-D-Rha4N => GDP-D-Rha4NFormyl (M01034)
* GDP-D-Rha4N biosynthesis, Fru-6P => GDP-D-Rha4N (M01006)
* GDP-Man biosynthesis, Fru-6P => GDP-Man (M01000)
